Transport, extracellular in an organism or community that the file does not name
Subsystem of SRR9222088.asm1 (Gibbons-Lab/2021_microbiome_course_data), a genome-scale metabolic model of an organism or community that the file does not name. It holds 45 reactions and 27 genes.
The model file names no subsystems; reactions are grouped by the subsystem or pathway that their identifiers have in BiGG, VMH, KEGG or MetaCyc, so a group may be only a fragment of its pathway.

- L Arabinitol [extracellular space] <-> L Arabinitol [cytosol]. L arabinitol transport via passive diffusion, no gene assigned.
- Acetaldehyde [extracellular space] <-> Acetaldehyde [cytosol]. Acetaldehyde reversible transport, spontaneous (no gene).
- N-Acetyl-D-mannosamine [extracellular space] + Phosphoenolpyruvate [cytosol] -> N-Acetyl-D-mannosamine 6-phosphate [cytosol] + Pyruvate [cytosol]. N-acetyl-D-mannosamine transport via PTS, encoded by k141_0_62.
- 2-Oxoglutarate [extracellular space] + H+ [extracellular space] -> 2-Oxoglutarate [cytosol] + H+ [cytosol]. 2 oxoglutarate reversible transport via symport, encoded by k141_314_2.
- L-Alanine [extracellular space] + H+ [extracellular space] -> L-Alanine [cytosol] + H+ [cytosol]. L alanine reversible transport via proton symport, encoded by k141_119_25 or k141_44_42.
- L-Alanine [extracellular space] + Sodium [extracellular space] -> L-Alanine [cytosol] + Sodium [cytosol]. Alanine-Sodium symporter, encoded by k141_119_25 or k141_190_75 or k141_193_8 or k141_30_59 or k141_44_42.
- L-Arginine [extracellular space] <-> L-Arginine [cytosol]. ARGtiDF, encoded by k141_190_75 or k141_30_59.
- L-Asparagine [extracellular space] + Sodium [extracellular space] -> L-Asparagine [cytosol] + Sodium [cytosol]. L-asparagine transport in via sodium symport, encoded by k141_193_8.
- CO2 [extracellular space] <-> CO2 [cytosol]. CO2 transporter via diffusion, spontaneous (no gene).
- ATP [cytosol] + Deoxyribose [extracellular space] + H2O [cytosol] -> ADP [cytosol] + Deoxyribose [cytosol] + H+ [cytosol] + Phosphate [cytosol]. Deoxyribose transport via ABC system, encoded by k141_220_8.
- Fe2+ [extracellular space] -> Fe2+ [cytosol]. Iron  II  transport, encoded by k141_88_4.
- Formate [cytosol] -> Formate [extracellular space]. Formate transport via diffusion, encoded by k141_257_15.
- D-Fructose [extracellular space] + Phosphoenolpyruvate [cytosol] -> D-Fructose 6-phosphate [cytosol] + Pyruvate [cytosol]. Fructose transport via PEP:Pyr PTS (f6p generating), encoded by k141_153_8.
- Fumarate [extracellular space] + 2 H+ [extracellular space] -> Fumarate [cytosol] + 2 H+ [cytosol]. Fumarate transport via proton symport (2 H), encoded by k141_177_5.
- Glycolaldehyde [extracellular space] <-> Glycolaldehyde [cytosol]. Glycoaldehydye reversible transport, no gene assigned.
- D-Glucose [extracellular space] + H+ [extracellular space] -> D-Glucose [cytosol] + H+ [cytosol]. D-glucose transport in via proton symport, encoded by k141_190_41.
- Glycine [extracellular space] + H+ [extracellular space] -> Glycine [cytosol] + H+ [cytosol]. Glycine reversible transport via proton symport, encoded by k141_44_42.
- Glycine [extracellular space] + Sodium [extracellular space] -> Glycine [cytosol] + Sodium [cytosol]. Glycine transport via sodium symport, encoded by k141_119_25 or k141_193_8.
- Guanine [extracellular space] <-> Guanine [cytosol]. Guanine transport, encoded by k141_120_38.
- Guanine [extracellular space] + H+ [extracellular space] -> Guanine [cytosol] + H+ [cytosol]. Guanine reversible transport via proton symport, encoded by k141_13_6.
- H2O [extracellular space] <-> H2O [cytosol]. H2O transport via diffusion, encoded by k141_190_41 (can also be spontaneous).
- H+ [extracellular space] + Hypoxanthine [extracellular space] -> H+ [cytosol] + Hypoxanthine [cytosol]. Hypoxanthine reversible transport via proton symport, encoded by k141_13_6.
- H+ [extracellular space] + Potassium [extracellular space] -> H+ [cytosol] + Potassium [cytosol]. Potassium reversible transport  via proton symport, encoded by k141_295_18.
- L-Lysine [extracellular space] <-> L-Lysine [cytosol]. LYStiDF, encoded by k141_190_75 or k141_30_59.
- H+ [extracellular space] + L-Lactate [extracellular space] -> H+ [cytosol] + L-Lactate [cytosol]. L lactate reversible transport via proton symport, encoded by k141_153_23.
- 2 H+ [extracellular space] + L-Malate [extracellular space] -> 2 H+ [cytosol] + L-Malate [cytosol]. Malate transport via proton symport (2 H), encoded by k141_177_5.
- Sodium [extracellular space] -> Sodium [cytosol]. Sodium transport (uniport), encoded by k141_190_41.
- H+ [extracellular space] + Sodium [cytosol] -> H+ [cytosol] + Sodium [extracellular space]. Sodium proton antiporter  HNA is 11, encoded by k141_102_12 or k141_102_13 or k141_16_21 or k141_268_5.
- Ammonium [extracellular space] <-> Ammonium [cytosol]. Ammonia reversible transport, encoded by k141_94_90.
- Nitric oxide [extracellular space] <-> Nitric oxide [cytosol]. NO transport (diffusion), no gene assigned.
- Octadecenoate (n-C18:1) [extracellular space] <-> Octadecenoate (n-C18:1) [cytosol]. Octadecenoate  n C181  transport in via uniport, no gene assigned.
- Phenylacetaldehyde [cytosol] <-> Phenylacetaldehyde [extracellular space]. Phenylacetaldehyde transport  extracellular, no gene assigned.
- Protoheme [extracellular space] <-> Protoheme [cytosol]. Heme transport, no gene assigned.
- H+ [extracellular space] + Phosphate [extracellular space] -> H+ [cytosol] + Phosphate [cytosol]. Phosphate reversible transport via symport, encoded by k141_190_19.
- H+ [extracellular space] + L-Proline [extracellular space] -> H+ [cytosol] + L-Proline [cytosol]. L proline reversible transport via proton symport, encoded by k141_131_46 or k141_172_4 or k141_190_41.
- Sodium [extracellular space] + L-Proline [extracellular space] -> Sodium [cytosol] + L-Proline [cytosol]. Na+/Proline-L symporter, encoded by k141_190_41.
- Pyridoxine [extracellular space] <-> Pyridoxine [cytosol]. Pyridoxine transport via diffusion, no gene assigned.
- H+ [extracellular space] + Spermidine [cytosol] -> H+ [cytosol] + Spermidine [extracellular space]. Spermidine transport in via proton antiport, no gene assigned.
- H+ [extracellular space] + Succinate [extracellular space] -> H+ [cytosol] + Succinate [cytosol]. Succinate transport via proton symport, encoded by k141_177_5 or k141_219_11 or k141_314_2.
- Thymine [extracellular space] <-> Thymine [cytosol]. Thymine reversible transport via facilated diffusion, encoded by k141_120_38.
- Uracil [extracellular space] <-> Uracil [cytosol]. Uracil transport via facilated diffusion, encoded by k141_120_38 or k141_153_4.
- Urea [extracellular space] <-> Urea [cytosol]. Urea transport via facilitate diffusion, encoded by k141_190_41.
- D-Xylose [extracellular space] <-> D-Xylose [cytosol]. D xylose reversible transport, no gene assigned.
- Ornithine [extracellular space] <-> Ornithine [cytosol]. Ornithine transport via diffusion, encoded by k141_190_75 or k141_30_59.
- Ornithine [cytosol] + Putrescine [extracellular space] <-> Ornithine [extracellular space] + Putrescine [cytosol]. Putrescine/ornithine antiporter, no gene assigned.

Genes: k141_0_62, k141_314_2, k141_119_25, k141_44_42, k141_190_75, k141_193_8, k141_30_59, k141_220_8, k141_88_4, k141_257_15, k141_153_8, k141_177_5, k141_190_41, k141_120_38, k141_13_6, k141_295_18, k141_153_23, k141_102_12, k141_102_13, k141_16_21, k141_268_5, k141_94_90, k141_190_19, k141_131_46, k141_172_4, k141_219_11, k141_153_4